ecModel (SysBioChalmers/EnzymeConstrained_humanModels): Alanine, aspartate and glutamate metabolism
Organism: Homo sapiens
48 reactions and 23 genes.

1. (No1) (HMR_3822No1)
   1-pyrroline-5-carboxylate [mitochondria] + 2 H2O [mitochondria] + NAD+ [mitochondria] + 2.3148e-05 prot_P30038 [extracellular] -> glutamate [mitochondria] + H+ [mitochondria] + NADH [mitochondria]
   Genes: ALDH4A1

2. (reversible) (arm) (arm_HMR_3802_REV)
   glutamate + H2O + NAD+ -> pmet_HMR_3802_REV  (mitochondria)
   Genes: GLUD1 or GLUD2

3. (reversible) (No1) (HMR_3802_REVNo1)
   3.3467e-06 prot_P00367 [extracellular] + pmet_HMR_3802_REV [mitochondria] -> AKG [mitochondria] + 2 H+ [mitochondria] + NADH [mitochondria] + NH3 [mitochondria]
   Genes: GLUD1

4. (arm) (arm_HMR_3802)
   AKG + 2 H+ + NADH + NH3 -> pmet_HMR_3802  (mitochondria)
   Genes: GLUD1 or GLUD2

5. (No1) (HMR_3802No1)
   pmet_HMR_3802 [mitochondria] + 2.1368e-06 prot_P00367 [extracellular] -> glutamate [mitochondria] + H2O [mitochondria] + NAD+ [mitochondria]
   Genes: GLUD1

6. (reversible) (arm) (arm_HMR_3804_REV)
   glutamate + H2O + NADP+ -> pmet_HMR_3804_REV  (mitochondria)
   Genes: GLUD1 or GLUD2

7. (reversible) (No1) (HMR_3804_REVNo1)
   6.9514e-07 prot_P00367 [extracellular] + pmet_HMR_3804_REV [mitochondria] -> AKG [mitochondria] + 2 H+ [mitochondria] + NADPH [mitochondria] + NH3 [mitochondria]
   Genes: GLUD1

8. (arm) (arm_HMR_3804)
   AKG + 2 H+ + NADPH + NH3 -> pmet_HMR_3804  (mitochondria)
   Genes: GLUD1 or GLUD2

9. (No1) (HMR_3804No1)
   7.1685e-07 prot_P00367 [extracellular] + pmet_HMR_3804 [mitochondria] -> glutamate [mitochondria] + H2O [mitochondria] + NADP+ [mitochondria]
   Genes: GLUD1

10. (reversible) (No1) (HMR_3827_REVNo1)
   glutamate [mitochondria] + OAA [mitochondria] + 6.3131e-07 prot_P00505 [extracellular] -> AKG [mitochondria] + aspartate [mitochondria]
   Genes: GOT2

11. (No1) (HMR_3827No1)
   AKG [mitochondria] + aspartate [mitochondria] + 6.3131e-07 prot_P00505 [extracellular] -> glutamate [mitochondria] + OAA [mitochondria]
   Genes: GOT2

12. (reversible) (No1) (HMR_4109_REVNo1)
   glutamate [mitochondria] + pyruvate [mitochondria] + 3.215e-05 prot_Q8TD30 [extracellular] -> AKG [mitochondria] + alanine [mitochondria]
   Genes: GPT2

13. (No1) (HMR_3865No1)
   3-sulfinoalanine [mitochondria] + AKG [mitochondria] + H+ [mitochondria] + 6.3131e-07 prot_P00505 [extracellular] -> 3-sulfinylpyruvic acid [mitochondria] + glutamate [mitochondria]
   Genes: GOT2

14. (No1) (HMR_4109No1)
   AKG [mitochondria] + alanine [mitochondria] + 2.4719e-06 prot_Q8TD30 [extracellular] -> glutamate [mitochondria] + pyruvate [mitochondria]
   Genes: GPT2

15. (arm) (arm_HMR_4197)
   glutamine + pyruvate -> pmet_HMR_4197  (mitochondria)
   Genes: AADAT or KYAT3

16. (No1) (HMR_4197No1)
   pmet_HMR_4197 [mitochondria] + 9.5785e-06 prot_Q8N5Z0 [extracellular] -> 2-oxoglutaramate [mitochondria] + alanine [mitochondria]
   Genes: AADAT

17. (No1) (HMR_4115No1)
   2-oxoglutaramate [mitochondria] + H2O [mitochondria] + 1.5873e-05 prot_Q9NQR4 [extracellular] -> AKG [mitochondria] + H+ [mitochondria] + NH3 [mitochondria]
   Genes: NIT2

18. (No1) (HMR_6780No1)
   AKG [mitochondria] + tyrosine [mitochondria] + 6.3131e-07 prot_P00505 [extracellular] -> 4-hydroxyphenylpyruvate [mitochondria] + glutamate [mitochondria]
   Genes: GOT2

19. (No2) (HMR_4197No2)
   pmet_HMR_4197 [mitochondria] + 9.5785e-06 prot_Q6YP21 [extracellular] -> 2-oxoglutaramate [mitochondria] + alanine [mitochondria]
   Genes: KYAT3

20. (No2) (HMR_3804No2)
   7.1685e-07 prot_P49448 [extracellular] + pmet_HMR_3804 [mitochondria] -> glutamate [mitochondria] + H2O [mitochondria] + NADP+ [mitochondria]
   Genes: GLUD2

21. (reversible) (No2) (HMR_3804_REVNo2)
   6.9514e-07 prot_P49448 [extracellular] + pmet_HMR_3804_REV [mitochondria] -> AKG [mitochondria] + 2 H+ [mitochondria] + NADPH [mitochondria] + NH3 [mitochondria]
   Genes: GLUD2

22. (No2) (HMR_3802No2)
   pmet_HMR_3802 [mitochondria] + 2.1368e-06 prot_P49448 [extracellular] -> glutamate [mitochondria] + H2O [mitochondria] + NAD+ [mitochondria]
   Genes: GLUD2

23. (reversible) (No2) (HMR_3802_REVNo2)
   3.3467e-06 prot_P49448 [extracellular] + pmet_HMR_3802_REV [mitochondria] -> AKG [mitochondria] + 2 H+ [mitochondria] + NADH [mitochondria] + NH3 [mitochondria]
   Genes: GLUD2

24. (No1) (HMR_3862No1)
   asparagine [mitochondria] + H2O [mitochondria] + 8.7078e-05 prot_Q7L266 [extracellular] -> aspartate [mitochondria] + H+ [mitochondria] + NH3 [mitochondria]
   Genes: ASRGL1

25. (No1) (HMR_3870No1)
   GSSG [mitochondria] + H+ [mitochondria] + NADPH [mitochondria] + 1.3228e-06 prot_P00390 [extracellular] -> 2 GSH [mitochondria] + NADP+ [mitochondria]
   Genes: GSR

26. (No1) (HMR_3873No1)
   2 ATP [mitochondria] + CO2 [mitochondria] + H2O [mitochondria] + NH3 [mitochondria] + 4.8478e-05 prot_P31327 [extracellular] -> 2 ADP [mitochondria] + carbamoyl-phosphate [mitochondria] + 2 H+ [mitochondria] + Pi [mitochondria]
   Genes: CPS1

27. (No1) (HMR_8654No1)
   2 ATP [mitochondria] + HCO3- [mitochondria] + NH3 [mitochondria] + 4.8478e-05 prot_P31327 [extracellular] -> 2 ADP [mitochondria] + carbamoyl-phosphate [mitochondria] + H+ [mitochondria] + Pi [mitochondria]
   Genes: CPS1

28. (No1) (HMR_3892No1)
   glutamine [mitochondria] + H2O [mitochondria] + 1.2626e-05 prot_O94925 [extracellular] -> glutamate [mitochondria] + H+ [mitochondria] + NH3 [mitochondria]
   Genes: GLS

29. (No1) (HMR_4118No1)
   GSSG [cytosol] + H+ [cytosol] + NADPH [cytosol] + 1.3228e-06 prot_P00390 [extracellular] -> 2 GSH [cytosol] + NADP+ [cytosol]
   Genes: GSR

30. (No1) (HMR_4287No1)
   H2O [mitochondria] + NADP+ [mitochondria] + succinate semialdehyde [mitochondria] + 1.1804e-07 prot_P00338 [extracellular] -> 2 H+ [mitochondria] + NADPH [mitochondria] + succinate [mitochondria]
   Genes: LDHA

31. HMR_7642
   D-alanine -> alanine  (cytosol)
   Genes: PLPBP

32. (reversible) (HMR_7642_REV)
   alanine -> D-alanine  (cytosol)
   Genes: PLPBP

33. (No1) (HMR_3811No1)
   aspartate [cytosol] + ATP [cytosol] + citrulline [cytosol] + 2.145e-05 prot_P00966 [extracellular] -> AMP [cytosol] + argininosuccinate [cytosol] + H+ [cytosol] + PPi [cytosol]
   Genes: ASS1

34. (reversible) (arm) (arm_HMR_3813_REV)
   argininosuccinate -> pmet_HMR_3813_REV  (cytosol)
   Genes: ASL or CRCP

35. (reversible) (No1) (HMR_3813_REVNo1)
   8.4688e-05 prot_P04424 [extracellular] + pmet_HMR_3813_REV [cytosol] -> arginine [cytosol] + fumarate [cytosol]
   Genes: ASL

36. (arm) (arm_HMR_3813)
   arginine + fumarate -> pmet_HMR_3813  (cytosol)
   Genes: ASL or CRCP

37. (No1) (HMR_3813No1)
   pmet_HMR_3813 [cytosol] + 8.0515e-06 prot_P04424 [extracellular] -> argininosuccinate [cytosol]
   Genes: ASL

38. (No2) (HMR_3813No2)
   pmet_HMR_3813 [cytosol] + 8.0515e-06 prot_O75575 [extracellular] -> argininosuccinate [cytosol]
   Genes: CRCP

39. (reversible) (No2) (HMR_3813_REVNo2)
   8.4688e-05 prot_O75575 [extracellular] + pmet_HMR_3813_REV [cytosol] -> arginine [cytosol] + fumarate [cytosol]
   Genes: CRCP

40. (No1) (HMR_3829No1)
   AKG [cytosol] + aspartate [cytosol] + 8.6266e-07 prot_P17174 [extracellular] -> glutamate [cytosol] + OAA [cytosol]
   Genes: GOT1

41. (No1) (HMR_3890No1)
   ATP [cytosol] + glutamate [cytosol] + NH3 [cytosol] + 5.2709e-06 prot_P15104 [extracellular] -> ADP [cytosol] + glutamine [cytosol] + Pi [cytosol]
   Genes: GLUL

42. (No1) (HMR_3903No1)
   aspartate [cytosol] + ATP [cytosol] + glutamine [cytosol] + H2O [cytosol] + 0.0001634 prot_P08243 [extracellular] -> AMP [cytosol] + asparagine [cytosol] + glutamate [cytosol] + H+ [cytosol] + PPi [cytosol]
   Genes: ASNS

43. (No1) (HMR_4172No1)
   asparagine [cytosol] + H2O [cytosol] + 8.7078e-05 prot_Q7L266 [extracellular] -> aspartate [cytosol] + H+ [cytosol] + NH3 [cytosol]
   Genes: ASRGL1

44. (No1) (HMR_3831No1)
   aspartate [cytosol] + 1.3603e-06 prot_P07954 [extracellular] -> fumarate [cytosol] + H+ [cytosol] + NH3 [cytosol]
   Genes: FH

45. (No1) (HMR_4690No1)
   glutamate [cytosol] + H+ [cytosol] + 3.6075e-05 prot_Q99259 [extracellular] -> 4-aminobutyrate [cytosol] + CO2 [cytosol]
   Genes: GAD1

46. (reversible) (No1) (HMR_3829_REVNo1)
   glutamate [cytosol] + OAA [cytosol] + 8.6266e-07 prot_P17174 [extracellular] -> AKG [cytosol] + aspartate [cytosol]
   Genes: GOT1

47. (No1) (HMR_4196No1)
   glutamine [cytosol] + pyruvate [cytosol] + 9.5785e-06 prot_Q16773 [extracellular] -> 2-oxoglutaramate [cytosol] + alanine [cytosol]
   Genes: KYAT1

48. (No1) (HMR_4114No1)
   2-oxoglutaramate [cytosol] + H2O [cytosol] + 1.5873e-05 prot_Q9NQR4 [extracellular] -> AKG [cytosol] + H+ [cytosol] + NH3 [cytosol]
   Genes: NIT2